P. pastoris model iMT1026 v3 (ymorningrock/ferulic-acid-tolerance): Sphingolipid Metabolism
Organism: Komagataella phaffii GS115
69 reactions and 16 genes.

reaction | equation | compartment | EC | gene rule | PMID
CERASE116: Ceramidase (cer1_16) | H2O + Ceramide-1 (Sphinganine:n-C16:0) => Hexadecanoate + Sphinganine | cytosol | 3.5.1.23 | PAS_chr2-2_0252 or PAS_c034_0025 | -
CERS124: Ceramide-1 synthase (24C) | Sphinganine + Tetracosanoyl-CoA => H+ + CoA + Ceramide-1 (Sphinganine:n-C24:0) | cytosol | 2.3.1.24 | PAS_chr1-1_0358 or PAS_chr2-2_0193 | -
CERASE124: Ceramidase (cer1_24) | H2O + Ceramide-1 (Sphinganine:n-C24:0) => Sphinganine + tetracosanoate | cytosol | 3.5.1.23 | PAS_chr2-2_0252 or PAS_c034_0025 | -
CERS126: Ceramide-1 synthase (26C) | Sphinganine + Hexacosanoyl-CoA => H+ + CoA + Ceramide-1 (Sphinganine:n-C26:0) | cytosol | 2.3.1.24 | PAS_chr1-1_0358 or PAS_chr2-2_0193 | -
CERASE126: Ceramidase (cer1_26) | H2O + Ceramide-1 (Sphinganine:n-C26:0) => Sphinganine + hexacosanoate | cytosol | 3.5.1.23 | PAS_chr2-2_0252 or PAS_c034_0025 | -
PSPHS: Phytosphingosine synthesis | H+ + Oxygen + NADPH + Sphinganine => H2O + NADP + Phytosphingosine | cytosol | 1.14.13.169 | PAS_chr3_0425 | -
CERS224: Ceramide-2 synthase (24C) | Tetracosanoyl-CoA + Phytosphingosine => H+ + CoA + Phytoceramide(C18:C24) | cytosol | 2.3.1.24 | PAS_chr1-1_0358 or PAS_chr2-2_0193 | -
CERS324: Ceramide-3 synthase (24C) | H+ + Oxygen + NADPH + Phytoceramide(C18:C24) => H2O + NADP + Ceramide-3 (Phytosphingosine:n-C24:0OH) | cytosol | - | PAS_chr3_0535 | -
IPCS324_PP: Inositol phosphorylceramide synthase (ceramide-3, 24C), yeast-specific | phosphatidyl-1D-myo-inositol, yeast-specific + Ceramide-3 (Phytosphingosine:n-C24:0OH) => 1,2-Diacylglycerol, yeast-specific + Inositol phosphorylceramide, ceramide-3 (24C), yeast-specific | cytosol | - | PAS_chr2-2_0330 | -
IPC324PLC_PP: inositol phosphorylceramide, ceramide-3 (24C) phospholipase C | H2O + Inositol phosphorylceramide, ceramide-3 (24C), yeast-specific => H+ + 1D-myo-Inositol 1-phosphate + Ceramide-3 (Phytosphingosine:n-C24:0OH) | cytosol | - | PAS_chr4_0866 | -
IPCS224_PP: Inositol phosphorylceramide synthase (ceramide-2, 24C), yeast-specific | phosphatidyl-1D-myo-inositol, yeast-specific + Phytoceramide(C18:C24) => 1,2-Diacylglycerol, yeast-specific + Inositol phosphorylceramide, ceramide-2 (24C), yeast-specific | cytosol | - | PAS_chr2-2_0330 | -
IPC224PLC_PP: inositol phosphorylceramide, ceramide-2 (24C) phospholipase C | H2O + Inositol phosphorylceramide, ceramide-2 (24C), yeast-specific => H+ + 1D-myo-Inositol 1-phosphate + Phytoceramide(C18:C24) | cytosol | - | PAS_chr4_0866 | -
CERASE224: Ceramidase (cer2_24) | H2O + Phytoceramide(C18:C24) => tetracosanoate + Phytosphingosine | cytosol | 3.5.1.23 | PAS_chr2-2_0252 or PAS_c034_0025 | -
CERS226: Ceramide-2 synthase (26C) | Hexacosanoyl-CoA + Phytosphingosine => H+ + CoA + Phytoceramide(C18:C26) | cytosol | 2.3.1.24 | PAS_chr1-1_0358 or PAS_chr2-2_0193 | -
CERS326: Ceramide-3 synthase (26C) | H+ + Oxygen + NADPH + Phytoceramide(C18:C26) => H2O + NADP + Ceramide-3 (Phytosphingosine:n-C26:0OH) | cytosol | - | PAS_chr3_0535 | -
IPCS326_PP: Inositol phosphorylceramide synthase (ceramide-3, 26C), yeast-specific | phosphatidyl-1D-myo-inositol, yeast-specific + Ceramide-3 (Phytosphingosine:n-C26:0OH) => 1,2-Diacylglycerol, yeast-specific + Inositol phosphorylceramide, ceramide-3 (26C), yeast-specific | cytosol | - | PAS_chr2-2_0330 | -
IPC326PLC_PP: inositol phosphorylceramide, ceramide-3 (26C) phospholipase C | H2O + Inositol phosphorylceramide, ceramide-3 (26C), yeast-specific => H+ + 1D-myo-Inositol 1-phosphate + Ceramide-3 (Phytosphingosine:n-C26:0OH) | cytosol | - | PAS_chr4_0866 | -
IPCS226_PP: Inositol phosphoryceramide synthase (ceramide-2, 26C), yeast-specific | phosphatidyl-1D-myo-inositol, yeast-specific + Phytoceramide(C18:C26) => 1,2-Diacylglycerol, yeast-specific + Inositol phosphorylceramide, ceramide-2 (26C), yeast-specific | cytosol | - | PAS_chr2-2_0330 | -
IPC226PLC_PP: inositol phosphorylceramide, ceramide-2 (26C) phospholipase C | H2O + Inositol phosphorylceramide, ceramide-2 (26C), yeast-specific => H+ + 1D-myo-Inositol 1-phosphate + Phytoceramide(C18:C26) | cytosol | - | PAS_chr4_0866 | -
CERASE226: Ceramidase (cer2_26) | H2O + Phytoceramide(C18:C26) => hexacosanoate + Phytosphingosine | cytosol | 3.5.1.23 | PAS_chr2-2_0252 or PAS_c034_0025 | -
SLCBK2: sphingolipid long chain base kinase (phytosphingosine) | ATP + Phytosphingosine => H+ + ADP + Phytosphingosine 1-phosphate | cytosol | 2.7.1.91 | PAS_chr3_0399 | -
PSPHPL: phytosphingosine phosphate lyase | Phytosphingosine 1-phosphate => Ethanolamine phosphate + 2-Hydroxy-hexadecanal | cytosol | 4.1.2.27 | PAS_chr4_0598 | -
SLCBK1: sphingolipid long chain base kinase (sphinganine) | ATP + Sphinganine => H+ + ADP + Sphinganine 1-phosphate | cytosol | 2.7.1.91 | PAS_chr3_0399 | -
SPHPL: sphinganine phosphate lyase | Sphinganine 1-phosphate => Ethanolamine phosphate + Hexadecanal | cytosol | 4.1.2.27 | PAS_chr4_0598 | -
HXDCEALR: hexadecanal:NADP+ delta2-oxidoreductase | H+ + NADPH + Hexadecenal <=> NADP + Hexadecanal | cytosol | 1.3.1.27 | PAS_chr2-1_0072 | -
CERH126: Ceramide-1 hydroxylase (26C) | H+ + Oxygen + NADPH + Ceramide-1 (Sphinganine:n-C26:0) => H2O + NADP + Phytoceramide(C18:C26) | cytosol | 1.14.13.169 | PAS_chr3_0425 | -
CERS2d26: Ceramide-2' synthase (26C) | H+ + Oxygen + NADPH + Ceramide-1 (Sphinganine:n-C26:0) => H2O + NADP + Ceramide-2' (Sphinganine:n-C26:0OH) | cytosol | - | PAS_chr3_0535 | -
IPCS126_PP: Inositol phosphorylceramide synthase (ceramide-1, 26C), yeast-specific | Ceramide-1 (Sphinganine:n-C26:0) + phosphatidyl-1D-myo-inositol, yeast-specific => 1,2-Diacylglycerol, yeast-specific + Inositol phosphorylceramide, ceramide-1 (26C), yeast-specific | cytosol | - | PAS_chr2-2_0330 | -
IPC126PLC_PP: inositol phosphorylceramide, ceramide-1 (26C) phospholipase C | H2O + Inositol phosphorylceramide, ceramide-1 (26C), yeast-specific => H+ + 1D-myo-Inositol 1-phosphate + Ceramide-1 (Sphinganine:n-C26:0) | cytosol | - | PAS_chr4_0866 | -
CERH124: Ceramide-1 hydroxylase (24C) | H+ + Oxygen + NADPH + Ceramide-1 (Sphinganine:n-C24:0) => H2O + NADP + Phytoceramide(C18:C24) | cytosol | 1.14.13.169 | PAS_chr3_0425 | -
CERS2d24: Ceramide-2' synthase (24C) | H+ + Oxygen + NADPH + Ceramide-1 (Sphinganine:n-C24:0) => H2O + NADP + Ceramide-2' (Sphinganine:n-C24:0OH) | cytosol | - | PAS_chr3_0535 | -
IPCS124_PP: Inositol phosphorylceramide synthase (ceramide-1, 24C), yeast-specific | Ceramide-1 (Sphinganine:n-C24:0) + phosphatidyl-1D-myo-inositol, yeast-specific => 1,2-Diacylglycerol, yeast-specific + Inositol phosphorylceramide, ceramide-1 (24C), yeast-specific | cytosol | - | PAS_chr2-2_0330 | -
IPC124PLC_PP: inositol phosphorylceramide, ceramide-1 (24C) phospholipase C | H2O + Inositol phosphorylceramide, ceramide-1 (24C), yeast-specific => H+ + 1D-myo-Inositol 1-phosphate + Ceramide-1 (Sphinganine:n-C24:0) | cytosol | - | PAS_chr4_0866 | -
CERASE118: Ceramidase (cer1_18) | H2O + Ceramide-1 (Sphinganine:n-C18:0) => octadecanoate + Sphinganine | cytosol | 3.5.1.23 | PAS_chr2-2_0252 or PAS_c034_0025 | -
CERASE16d4: Ceramidase (cer16d4) | H2O + Ceramide-1 (Sphinganine:n-C16:1) => Hexadecanoate + sphingosine | cytosol | 3.5.1.23 | PAS_chr2-2_0252 or PAS_c034_0025 | -
SPHK21c: Sphingosine kinase | ATP + sphingosine => H+ + ADP + sphingosine 1-phosphate | cytosol | 2.7.1.91 | PAS_chr3_0399 | -
SGPL12: Sphingosine phosphate lyase | sphingosine 1-phosphate => Ethanolamine phosphate + Hexadecenal | cytosol | 4.1.2.27 | PAS_chr4_0598 | -
CERASE18d4: Ceramidase (cer18d4) | H2O + Ceramide-1 (Sphinganine:n-C18:1) => octadecanoate + sphingosine | cytosol | 3.5.1.23 | PAS_chr2-2_0252 or PAS_c034_0025 | -
SBPP3er: sphingoid base-phosphate phosphatase (sphingosine 1-phosphate), endoplasmic reticulum | H2O + sphingosine 1-phosphate => Phosphate + sphingosine | endoplasmic Reticulum | 3.1.3.4 | PAS_chr3_0597 | -
MIP2CS124_PP: mannose-(inositol-P)2-ceramide synthase (ceramide-1, 24C), yeast-specific | phosphatidyl-1D-myo-inositol, yeast-specific + mannose-inositol phosphorylceramide, ceramide-1 (24C), yeast-specific => 1,2-Diacylglycerol, yeast-specific + mannose-(inositol-P)2-ceramide, ceramide-1 (24C), yeast-specific | cytosol | - | PAS_chr3_0735 | -
MIP2C124PLC_PP: Mannose-(inositol-P)2-ceramide, ceramide-1 (24C) phospholipase C | H2O + mannose-(inositol-P)2-ceramide, ceramide-1 (24C), yeast-specific => H+ + Ceramide-1 (Sphinganine:n-C24:0) + Mannose-(inositol-P)2 | cytosol | - | PAS_chr4_0866 | -
MIP2CS126_PP: mannose-(inositol-P)2-ceramide synthase (ceramide-1, 26C), yeast-specific | phosphatidyl-1D-myo-inositol, yeast-specific + mannose-inositol phosphorylceramide, ceramide-1 (26C), yeast-specific => 1,2-Diacylglycerol, yeast-specific + mannose-(inositol-P)2-ceramide, ceramide-1 (26C), yeast-specific | cytosol | - | PAS_chr3_0735 | -
MIP2C126PLC_PP: Mannose-(inositol-P)2-ceramide, ceramide-1 (26C) phospholipase C | H2O + mannose-(inositol-P)2-ceramide, ceramide-1 (26C), yeast-specific => H+ + Ceramide-1 (Sphinganine:n-C26:0) + Mannose-(inositol-P)2 | cytosol | - | PAS_chr4_0866 | -
MIP2CS224_PP: mannose-(inositol-P)2-ceramide synthase (ceramide-2, 26C), yeast specific | phosphatidyl-1D-myo-inositol, yeast-specific + mannose-inositol phosphorylceramide, ceramide-2 (24C), yeast-specific => 1,2-Diacylglycerol, yeast-specific + mannose-(inositol-P)2-ceramide, ceramide-2 (24C), yeast-specific | cytosol | - | PAS_chr3_0735 | -
MIP2C224PLC_PP: Mannose-(inositol-P)2-ceramide, ceramide-2 (24C) phospholipase C | H2O + mannose-(inositol-P)2-ceramide, ceramide-2 (24C), yeast-specific => H+ + Phytoceramide(C18:C24) + Mannose-(inositol-P)2 | cytosol | - | PAS_chr4_0866 | -
MIP2CS226_PP: mannose-(inositol-P)2-ceramide synthase (ceramide-2, 24C), yeast-specific | phosphatidyl-1D-myo-inositol, yeast-specific + mannose-inositol phosphorylceramide, ceramide-2 (26C), yeast-specific => 1,2-Diacylglycerol, yeast-specific + mannose-(inositol-P)2-ceramide, ceramide-2 (26C), yeast-specific | cytosol | - | PAS_chr3_0735 | -
MIP2C226PLC_PP: Mannose-(inositol-P)2-ceramide, ceramide-2 (26C) phospholipase C | H2O + mannose-(inositol-P)2-ceramide, ceramide-2 (26C), yeast-specific => H+ + Phytoceramide(C18:C26) + Mannose-(inositol-P)2 | cytosol | - | PAS_chr4_0866 | -
MIP2CS324_PP: mannose-(inositol-P)2-ceramide synthase (ceramide-3, 24C), yeast specific | phosphatidyl-1D-myo-inositol, yeast-specific + mannose-inositol phosphorylceramide, ceramide-3 (24C), yeast-specific => 1,2-Diacylglycerol, yeast-specific + mannose-(inositol-P)2-ceramide, ceramide-3 (24C), yeast-specific | cytosol | - | PAS_chr3_0735 | -
MIP2C324PLC_PP: Mannose-(inositol-P)2-ceramide, ceramide-3 (24C) phospholipase C | H2O + mannose-(inositol-P)2-ceramide, ceramide-3 (24C), yeast-specific => H+ + Ceramide-3 (Phytosphingosine:n-C24:0OH) + Mannose-(inositol-P)2 | cytosol | - | PAS_chr4_0866 | -
MIP2CS326_PP: mannose-(inositol-P)2-ceramide synthase (ceramide-3, 26C), yeast-specific | phosphatidyl-1D-myo-inositol, yeast-specific + mannose-inositol phosphorylceramide, ceramide-3 (26C) => 1,2-Diacylglycerol, yeast-specific + mannose-(inositol-P)2-ceramide, ceramide-3 (26C), yeast-specific | cytosol | - | PAS_chr3_0735 | -
MIP2C326PLC_PP: Mannose-(inositol-P)2-ceramide, ceramide-3 (26C) phospholipase C | H2O + mannose-(inositol-P)2-ceramide, ceramide-3 (26C), yeast-specific => H+ + Ceramide-3 (Phytosphingosine:n-C26:0OH) + Mannose-(inositol-P)2 | cytosol | - | PAS_chr4_0866 | -
MIPC124PLC_PP: Mannose-inositol phosphorylceramide, ceramide-1 (24C) phospholipase C | H2O + mannose-inositol phosphorylceramide, ceramide-1 (24C), yeast-specific => H+ + Ceramide-1 (Sphinganine:n-C24:0) + mannose-1D-myo-Inositol 1-phosphate | cytosol | - | PAS_chr4_0866 | -
MIPC126PLC_PP: Mannose-inositol phosphorylceramide, ceramide-1 (26C) phospholipase C | H2O + mannose-inositol phosphorylceramide, ceramide-1 (26C), yeast-specific => H+ + Ceramide-1 (Sphinganine:n-C26:0) + mannose-1D-myo-Inositol 1-phosphate | cytosol | - | PAS_chr4_0866 | -
MIPC224PLC_PP: Mannose-inositol phosphorylceramide, ceramide-2 (24C) phospholipase C | H2O + mannose-inositol phosphorylceramide, ceramide-2 (24C), yeast-specific => H+ + Phytoceramide(C18:C24) + mannose-1D-myo-Inositol 1-phosphate | cytosol | - | PAS_chr4_0866 | -
MIPC226PLC_PP: Mannose-inositol phosphorylceramide, ceramide-2 (26C) phospholipase C | H2O + mannose-inositol phosphorylceramide, ceramide-2 (26C), yeast-specific => H+ + Phytoceramide(C18:C26) + mannose-1D-myo-Inositol 1-phosphate | cytosol | - | PAS_chr4_0866 | -
MIPC324PLC_PP: Mannose-inositol phosphorylceramide, ceramide-3 (24C) phospholipase C | H2O + mannose-inositol phosphorylceramide, ceramide-3 (24C), yeast-specific => H+ + Ceramide-3 (Phytosphingosine:n-C24:0OH) + mannose-1D-myo-Inositol 1-phosphate | cytosol | - | PAS_chr4_0866 | -
MIPC326PLC_PP: Mannose-inositol phosphorylceramide, ceramide-3 (26C) phospholipase C | H2O + mannose-inositol phosphorylceramide, ceramide-3 (26C) => H+ + Ceramide-3 (Phytosphingosine:n-C26:0OH) + mannose-1D-myo-Inositol 1-phosphate | cytosol | - | PAS_chr4_0866 | -
SBPP2er: sphingoid base-phosphate phosphatase (phytosphingosine 1-phosphate), endoplasmic reticulum | H2O + Phytosphingosine 1-phosphate => Phosphate + Phytosphingosine | endoplasmic Reticulum | 3.1.3 | PAS_chr3_0597 | -
CERS224er: Ceramide-2 synthase (24C), endoplasmic reticular | Tetracosanoyl-CoA + Phytosphingosine => H+ + CoA + Phytoceramide(C18:C24) | endoplasmic Reticulum | - | PAS_chr1-1_0358 or PAS_chr2-2_0252 | -
CERASE224er: alkaline ceramidase (ceramide-2), endoplasmic reticulum | H+ + CoA + Phytoceramide(C18:C24) => Tetracosanoyl-CoA + Phytosphingosine | endoplasmic Reticulum | 3.5.1.23 | PAS_chr2-2_0252 | -
CERS226er: Ceramide-2 synthase (26C), endoplasmic reticular | Hexacosanoyl-CoA + Phytosphingosine => H+ + CoA + Phytoceramide(C18:C26) | endoplasmic Reticulum | - | PAS_chr1-1_0358 or PAS_chr2-2_0252 | -
CERASE226er: alkaline ceramidase (ceramide-2), endoplasmic reticulum | H+ + CoA + Phytoceramide(C18:C26) => Hexacosanoyl-CoA + Phytosphingosine | endoplasmic Reticulum | 3.5.1.23 | PAS_chr2-2_0252 | -
CERS126er: Ceramide-1 synthase (26C), endoplasmic reticular | Sphinganine + Hexacosanoyl-CoA => H+ + CoA + Ceramide-1 (Sphinganine:n-C26:0) | endoplasmic Reticulum | 2.3.1.24 | PAS_chr1-1_0358 or PAS_chr2-2_0252 | -
CERASE126er: alkaline ceramidase (ceramide-1), endoplasmic reticulum | H+ + CoA + Ceramide-1 (Sphinganine:n-C26:0) => Sphinganine + Hexacosanoyl-CoA | endoplasmic Reticulum | 3.5.1.23 | PAS_chr2-2_0252 | -
CERS124er: Ceramide-1 synthase (24C), endoplasmic reticular | Sphinganine + Tetracosanoyl-CoA => H+ + CoA + Ceramide-1 (Sphinganine:n-C24:0) | endoplasmic Reticulum | 2.3.1.24 | PAS_chr1-1_0358 or PAS_chr2-2_0252 | -
CERASE124er: alkaline ceramidase (ceramide-1), endoplasmic reticulum | H+ + CoA + Ceramide-1 (Sphinganine:n-C24:0) => Sphinganine + Tetracosanoyl-CoA | endoplasmic Reticulum | 3.5.1.23 | PAS_chr2-2_0252 | -
SBPP1er: sphingoid base-phosphate phosphatase (sphinganine 1-phosphatase), endoplasmic reticulum | H2O + Sphinganine 1-phosphate => Phosphate + Sphinganine | endoplasmic Reticulum | 3.1.3.4, 3.1.3.- | PAS_chr3_0597 | -
SERPT: serine C-palmitoyltransferase | H+ + L-Serine + Palmitoyl-CoA => CO2 + CoA + 3-Dehydrosphinganine | cytosol | 2.3.1.50 | PAS_FragB_0040 and PAS_chr3_0733 | -
3DSPHR: 3-Dehydrosphinganine reductase | H+ + NADPH + 3-Dehydrosphinganine => NADP + Sphinganine | cytosol | 1.1.1.102 | PAS_chr1-4_0149 | -

Genes: PAS_chr3_0399, PAS_chr2-2_0252, PAS_c034_0025, PAS_chr3_0597, PAS_chr4_0598, PAS_chr2-1_0072, PAS_chr3_0425, PAS_chr3_0535, PAS_chr1-1_0358, PAS_chr4_0866, PAS_chr2-2_0330, PAS_chr3_0735, PAS_chr2-2_0193, PAS_chr1-4_0149, PAS_FragB_0040, PAS_chr3_0733